# Ubiquinone and other terpenoid-quinone biosynthesis - Paenibacillus sp. M2
KEGG pathway pamz00130
Organism: Paenibacillus sp. M2 (Prokaryotes > Bacteria > Bacilli > Paenibacillus)
Projected from a reference pathway through KEGG orthologs, so not all of it need apply to this organism.
Only part of this genome's gene assignments is listed here.
Class: Metabolism > Metabolism of cofactors and vitamins

Reactions:
* 3-[(1-Carboxyvinyl)oxy]benzoate => 6-Amino-6-deoxyfutalosine. S-Adenosyl-L-methionine + 3-[(1-Carboxyvinyl)oxy]benzoate + H2O <=> 6-Amino-6-deoxyfutalosine + L-Methionine + HCO3- (R10667, EC 2.5.1.120). Catalysed by aminodeoxyfutalosine synthase: mqnE (ACETMN_27775).
